Vitamin B6 metabolism - Methanosarcina siciliae T4/M
KEGG pathway msw00750
Organism: Methanosarcina siciliae T4/M (Prokaryotes > Archaea > Methanobacteriota > Methanosarcina)
The steps and any description are KEGG's general ones. This genome's genes are matched to them by orthology.
Class: Metabolism > Metabolism of cofactors and vitamins

Reactions:
2-Oxo-3-hydroxy-4-phosphobutanoate <=> O-Phospho-4-hydroxy-L-threonine. O-Phospho-4-hydroxy-L-threonine + 2-Oxoglutarate <=> 2-Oxo-3-hydroxy-4-phosphobutanoate + L-Glutamate (R05085, EC 2.6.1.52). Catalysed by phosphoserine aminotransferase: MSSIT_2148.
D-Ribose 5-phosphate + D-Glyceraldehyde 3-phosphate + L-Glutamine => Pyridoxal phosphate. D-Ribose 5-phosphate + D-Glyceraldehyde 3-phosphate + L-Glutamine <=> Pyridoxal phosphate + L-Glutamate + 3 H2O + Orthophosphate (R10089, EC 4.3.3.6). Catalysed by pyridoxal 5'-phosphate synthase pdxS subunit: MSSIT_1969; pyridoxal 5'-phosphate synthase pdxT subunit: MSSIT_1968.
O-Phospho-4-hydroxy-L-threonine => 4-Hydroxy-L-threonine. O-Phospho-4-hydroxy-L-threonine + H2O <=> 4-Hydroxy-L-threonine + Orthophosphate (R05086, EC 4.2.3.1). Catalysed by threonine synthase: MSSIT_1247.

Modules complete in this genome:
Pyridoxal phosphate biosynthesis, R5P + glyceraldehyde-3P + glutamine => pyridoxal-P (M00916)
